Pentose and glucuronate interconversions in Brochothrix thermosphacta DSM 20171 = FSL F6-1036
Subsystem of AGORA 1.03 Brochothrix thermosphacta DSM 20171 = FSL F6-1036, a genome-scale metabolic model of Brochothrix thermosphacta DSM 20171 = FSL F6-1036. It holds 8 reactions and 10 genes.

- L-arabinitol + NADP+ ⇌ L-arabinose + H+ + NADPH in the cytosol. L-arabinitol:NADP oxidoreductase, encoded by g.240107.CDS.1870 or g.240107.CDS.2026 or g.240107.CDS.1968 or g.240107.CDS.1789.
- L-arabinose ⇌ L-Ribulose in the cytosol. L-arabinose isomerase (EC 5.3.1.4, 5.3.1.5), encoded by g.240107.CDS.2298.
- D-ribose ⇌ D-ribulose in the cytosol. D ribose aldose ketose isomerase, encoded by g.240107.CDS.182.
- ATP + D-ribulose 5-phosphate(2-) ⇌ ADP + H+ + D-Ribulose 1,5-bisphosphate in the cytosol. ATP:D-ribulose-5-phosphate 1-phosphotransferase, encoded by g.240107.CDS.744.
- L-Ribulose 5-phosphate ⇌ L-Xylulose 5-phosphate in the cytosol. L-ribulose-5-phosphate 3-epimerase, encoded by g.240107.CDS.803.
- L-Ribulose 5-phosphate ⇌ D-xylulose 5-phosphate(2-) in the cytosol. L-ribulose-phosphate 4-epimerase (EC 5.1.3.4), no gene assigned.
- H2O + 2 NAD+ + UDPglucose ⇌ 3 H+ + 2 NADH + UDP-D-glucuronate in the cytosol. UDPglucoseNAD+ oxidoreductase, encoded by g.240107.CDS.1987.
- aldehydo-D-xylose ⇌ D-xylulose in the cytosol. xylose isomerase (EC 5.3.1.5), encoded by g.240107.CDS.2017.

Genes: g.240107.CDS.1870, g.240107.CDS.2026, g.240107.CDS.1968, g.240107.CDS.1789, g.240107.CDS.2298, g.240107.CDS.182, g.240107.CDS.744, g.240107.CDS.803, g.240107.CDS.1987, g.240107.CDS.2017